De Novo Triacylglycerol Biosynthesis TG(14:0/16:0/24:1(15Z)) (SMP0016262, PW017137)

Organism: Homo sapiens
Category: Metabolite Pathway / Metabolic

Description
A triglyceride (TG, triacylglycerol, TAG, or triacylglyceride) is an ester derived from glycerol and three fatty acids. Triglycerides are the main constituents of body fat in humans and other animals, as well as vegetable fat. They are also present in the blood to enable the bidirectional transference of adipose fat and blood glucose from the liver, and are a major component of human skin oils. (Wikipedia) De novo biosynthesis of triglycerides is also known as the phosphatidic acid pathway, and it is mainly associated with the liver and adipose tissue. All membrane-localized enzymes are coloured dark green in the image. First, dihydroxyacetone phosphate (or glycerone phosphate) from glycolysis is used by the cytosolic enzyme glycerol-3-phosphate dehydrogenase [NAD(+)] to synthesize sn-glycerol 3-phosphate. Second, the mitochondrial outer membrane enzyme glycerol-3-phosphate acyltransferase esterifies an acyl-group to the sn-1 position of sn-glycerol 3-phosphate to form 1-acyl-sn-glycerol 3-phosphate (lysophosphatidic acid or LPA). The next three steps are localized to the endoplasmic reticulum membrane. The enzyme 1-acyl-sn-glycerol-3-phosphate acyltransferase converts LPA into phosphatidic acid (1,2-diacyl-sn-glycerol 3-phosphate) by esterifying an acyl-group to the sn-2 position of the glycerol backbone. Next, magnesium-dependent phosphatidate phosphatase catalyzes the conversion of phosphatidic acid into diacylglycerol. Last, the enzyme diacylglycerol O-acyltransferase synthesizes triacylglycerol from diacylglycerol and a fatty acyl-CoA.

Reactions
1. NADH + Dihydroxyacetone phosphate + Hydrogen Ion => NAD + Glycerol 3-phosphate; catalysed by Glycerol-3-phosphate dehydrogenase [NAD(+)], cytoplasmic (GPD1)
2. Tetradecanoyl-CoA + Glycerol 3-phosphate => Coenzyme A + LPA(14:0/0:0); catalysed by Glycerol-3-phosphate acyltransferase 1, mitochondrial (GPAM)
3. Palmityl-CoA + LPA(14:0/0:0) => Coenzyme A + PA(14:0/16:0); catalysed by 1-acyl-sn-glycerol-3-phosphate acyltransferase alpha (AGPAT1)
4. Water + PA(14:0/16:0) => DG(14:0/16:0/0:0) + Phosphate; catalysed by Phosphatidate phosphatase LPIN1 (LPIN1)
5. Nervonoyl-CoA + DG(14:0/16:0/0:0) => Coenzyme A + TG(14:0/16:0/24:1(15Z)); catalysed by Diacylglycerol O-acyltransferase 1 (DGAT1)

Linked pathways
Glycolysis via Dihydroxyacetone phosphate

Proteins
Glycerol-3-phosphate acyltransferase 1, mitochondrial (GPAM, Q9HCL2); Glycerol-3-phosphate dehydrogenase [NAD(+)], cytoplasmic (GPD1, P21695); 1-acyl-sn-glycerol-3-phosphate acyltransferase alpha (AGPAT1, Q99943); Diacylglycerol O-acyltransferase 1 (DGAT1, O75907); Phosphatidate phosphatase LPIN1 (LPIN1, Q14693)

Metabolites
Coenzyme A; DG(14:0/16:0/0:0); Dihydroxyacetone phosphate; Glycerol 3-phosphate; Hydrogen Ion; LPA(14:0/0:0); NAD; NADH; Nervonoyl-CoA; PA(14:0/16:0); Palmityl-CoA; Phosphate; TG(14:0/16:0/24:1(15Z)); Tetradecanoyl-CoA; Water

References
PMID 18238778, PMID 21873652, PMID 16214399, PMID 8944226, PMID 24549054, PMID 7772607, PMID 14702039, PMID 17974005